One subsystem of AGORA2 Bacillus cereus R309803, a genome-scale metabolic model of Bacillus cereus R309803, version 2.01: 3 reactions and 1 gene.

reaction | equation | compartment | EC | gene rule | PMID
3-fluorocyclohexadiene-cis,cis-1,2-diol-1-carboxylate:NAD+oxidoreductase (decarboxylating) | 3-Fluorocyclohexadiene-cis,cis-1,2-diol-1-carboxylate + NAD+ -> 3-Fluorocatechol + CO2 + NADH | cytosol | - | WP_001048425.1 | -
4-fluorocyclohexadiene-cis,cis-1,2-diol-1-carboxylate:NAD+oxidoreductase (decarboxylating) | 4-Fluorocyclohexadiene-cis,cis-1,2-diol-1-carboxylate + NAD+ <-> 4-Fluorocatechol + CO2 + NADH | cytosol | - | WP_001048425.1 | -
5-Fluorocyclohexadiene-cis,cis-1,2-diol-1-carboxylate:NAD+oxidoreductase (decarboxylating) | 5-Fluorocyclohexadiene-cis,cis-1,2-diol-1-carboxylate + NAD+ <-> 4-Fluorocatechol + CO2 + NADH | cytosol | - | WP_001048425.1 | -

Subsystem: Fluorobenzoate degradation